Tropane, piperidine and pyridine alkaloid biosynthesis in Desulfomicrobium baculatum (strain DSM 4028 / VKM B-1378)
Subsystem of Path2Models BMID000000140392, a genome-scale metabolic model of Desulfomicrobium baculatum (strain DSM 4028 / VKM B-1378). It holds 4 reactions and 3 genes.
The model assigns no subsystems; reactions are grouped by the KEGG pathway of their KEGG reaction, so a group may be only a fragment of its pathway. Arrows are two-way because the pipeline did not curate directions.

1. L-Phenylalanine:2-oxoglutarate aminotransferase, EC 2.6.1.1, 2.6.1.24, 2.6.1.42, 2.6.1.5, 2.6.1.57, 2.6.1.58, 2.6.1.60, 2.6.1.7, 2.6.1.9
   2-oxoglutarate + L-phenylalanine ⇌ keto-phenylpyruvate + L-glutamate  (intracellular)
   Genes: Dbac_0507 or Dbac_2987 or Dbac_3303

2. L-phenylalanine:pyruvate aminotransferase, EC 2.6.1.58
   pyruvate + L-phenylalanine ⇌ keto-phenylpyruvate + L-alanine zwitterion  (intracellular)
   Genes: Dbac_0507 or Dbac_2987 or Dbac_3303

3. L-Lysine:NAD+ 6-oxidoreductase (deaminating), EC 1.4.1.18
   H2O + L-lysinium(1+) + NAD(+) ⇌ H(+) + NADH(2-) + NH4(+) + allysine zwitterion  (intracellular)

4. (S)-2-Amino-6-oxohexanoate hydro-lyase (spontaneous), EC 1.4.1.18
   H(+) + H2O + L-1-piperideine-6-carboxylate ⇌ allysine zwitterion  (intracellular)

Genes: Dbac_0507, Dbac_2987, Dbac_3303